# beta-Alanine metabolism - Citrobacter amalonaticus FDAARGOS_165
KEGG pathway caf00410
Organism: Citrobacter amalonaticus FDAARGOS_165 (Prokaryotes > Bacteria > Enterobacteria > Citrobacter)
Genes are placed on KEGG's reference pathway by orthology. The organism may not use every step.
Only part of this genome's gene assignments is listed here.
Class: Metabolism > Metabolism of other amino acids

Reactions
* Propenoyl-CoA <=> 3-Hydroxypropionyl-CoA. 3-Hydroxypropionyl-CoA <=> Propenoyl-CoA + H2O (R03045, EC 4.2.1.17). Catalysed by 3-hydroxyacyl-CoA dehydrogenase / enoyl-CoA hydratase / 3-hydroxybutyryl-CoA epimerase: fadJ (AL524_10335); 3-hydroxyacyl-CoA dehydrogenase / enoyl-CoA hydratase / 3-hydroxybutyryl-CoA epimerase / enoyl-CoA isomerase: fadB (AL524_03680).
* beta-Alanine <=> 3-Oxopropanoate. beta-Alanine + 2-Oxoglutarate <=> 3-Oxopropanoate + L-Glutamate (R00908, EC 2.6.1.19). Catalysed by 4-aminobutyrate aminotransferase: AL524_01435; 4-aminobutyrate aminotransferase / (S)-3-amino-2-methylpropionate transaminase / 5-aminovalerate transaminase: AL524_08585.
* beta-Alanine => Pantothenate. ATP + (R)-Pantoate + beta-Alanine <=> AMP + Diphosphate + Pantothenate (R02473, EC 6.3.2.1). Catalysed by pantoate--beta-alanine ligase: AL524_21755.
* L-Aspartate => beta-Alanine. L-Aspartate <=> beta-Alanine + CO2 (R00489, EC 4.1.1.11). Catalysed by aspartate 1-decarboxylase: panD (AL524_21760).
* 5,6-Dihydrouracil <=> Uracil. 5,6-Dihydrouracil + NAD+ <=> Uracil + NADH + H+ (R00977, EC 1.3.1.1). Catalysed by dihydropyrimidine dehydrogenase (NAD+) subunit PreA: AL524_10300.
* 5,6-Dihydrouracil <=> 3-Ureidopropionate. 5,6-Dihydrouracil + H2O <=> 3-Ureidopropionate (R02269, EC 3.5.2.2). Catalysed by dihydropyrimidinase: hydA (AL524_07155).
* 4-Aminobutyraldehyde => 4-Aminobutanoate. 4-Aminobutyraldehyde + NAD+ + H2O <=> 4-Aminobutanoate + NADH + H+ (R02549, EC 1.2.1.19). Catalysed by aminobutyraldehyde dehydrogenase: patD (AL524_14890).
